Rectum.out.p_ctg.gfa.seq.fa.len.circular.fa.058 (ParkinsonLab/ChickenGIT_modeling): aromatic biogenic amine degradation (bacteria)
Organism: an organism or community that the file does not name
24 reactions and 3 genes.

- H2O + NADP + 2,5-Dioxopentanoate ⇌ 2 H+ + NADPH + 2-Oxoglutarate in the cytosol. 2,5-dioxopentanoate:NADP+ 5-oxidoreductase (EC 1.2.1.26), encoded by Rectum_out_p_ctg_gfa_seq_fa_len_circular_595350_596777.
- H2O + NAD + Acetaldehyde → 2 H+ + NADH + Acetate in the cytosol. Acetaldehyde:NAD+ oxidoreductase (EC 1.2.1.5), encoded by Rectum_out_p_ctg_gfa_seq_fa_len_circular_595344_596777.
- 2 H+ + NADH + beta-Alanine ⇌ H2O + NAD + 3-Aminopropanal in the cytosol. 3-aminopropanal:NAD+ oxidoreductase (EC 1.2.1.5), encoded by Rectum_out_p_ctg_gfa_seq_fa_len_circular_595344_596777.
- H2O + NAD + D-Glyceraldehyde → 2 H+ + NADH + Glycerate in the cytosol. D-Glyceraldehyde:NAD+ oxidoreductase (EC 1.2.1.3, 1.1.1.70), encoded by Rectum_out_p_ctg_gfa_seq_fa_len_circular_595368_596795.
- H2O + NADP + 4-Aminobutanal → 2 H+ + NADPH + GABA in the cytosol. 4-Aminobutyraldehyde:NAD+ oxidoreductase (EC 1.2.1.3, 1.1.1.70), encoded by Rectum_out_p_ctg_gfa_seq_fa_len_circular_595368_596795.
- H2O + NAD + 4-Aminobutanal → 2 H+ + NADH + GABA in the cytosol. 4-aminobutanal:NAD+ 1-oxidoreductase (EC 1.2.1.3, 1.1.1.70), encoded by Rectum_out_p_ctg_gfa_seq_fa_len_circular_595368_596795.
- H2O + NAD + Indoleacetaldehyde ⇌ 2 H+ + NADH + Indoleacetate in the cytosol. Indole-3-acetaldehyde:NAD+ oxidoreductase (EC 1.2.1.3, 1.1.1.70), encoded by Rectum_out_p_ctg_gfa_seq_fa_len_circular_595368_596795.
- H2O + NAD + 4-Hydroxyphenylacetaldehyde ⇌ 2 H+ + NADH + 4-Hydroxyphenylacetate in the cytosol. 4-Hydroxyphenylacetaldehyde:NAD+ oxidoreductase (EC 1.2.1.5), encoded by Rectum_out_p_ctg_gfa_seq_fa_len_circular_595368_596795.
- H2O + NAD + 2-Propyn-1-al ⇌ 2 H+ + NADH + Propynoate in the cytosol. 2-Propyn-1-al:NAD+ oxidoreductase (EC 1.2.1.3, 1.1.1.70), encoded by Rectum_out_p_ctg_gfa_seq_fa_len_circular_595368_596795.
- 2 H2O + NAD + Glucurone → 3 H+ + NADH + D-Glucarate in the cytosol. D-Glucuronolactone:NAD+ oxidoreductase (EC 1.2.1.3, 1.1.1.70), encoded by Rectum_out_p_ctg_gfa_seq_fa_len_circular_595368_596795.
- H2O + NAD + 4-Trimethylammoniobutanal ⇌ 2 H+ + NADH + gamma-butyrobetaine in the cytosol. 4-Trimethylammoniobutanal:NAD+ 1-oxidoreductase (EC 1.2.1.3, 1.1.1.70), encoded by Rectum_out_p_ctg_gfa_seq_fa_len_circular_595368_596795.
- H2O + NAD + Protocatechuatealdehyde ⇌ 2 H+ + NADH + Homoprotocatechuate in the cytosol. 3,4-Dihydroxyphenylacetaldehyde:NAD+ oxidoreductase (EC 1.2.1.5), encoded by Rectum_out_p_ctg_gfa_seq_fa_len_circular_595368_596795.
- H2O + NAD + 3-Oxo-2-methylpropanoate ⇌ 2 H+ + NADH + Methylmalonate in the cytosol. (S)-Methylmalonate semialdehyde:NAD+ oxidoreductase (EC 1.2.1.3, 1.1.1.70), encoded by Rectum_out_p_ctg_gfa_seq_fa_len_circular_595368_596795.
- H2O + NAD + Imidazole acetaldehyde ⇌ 2 H+ + NADH + 4-Imidazoleacetate in the cytosol. Imidazole acetaldehyde:NAD+ oxidoreductase (EC 1.2.1.3, 1.1.1.70), encoded by Rectum_out_p_ctg_gfa_seq_fa_len_circular_595368_596795.
- H2O + NAD + 3alpha,7alpha-Dihydroxy-5beta-cholestan-26-al ⇌ 2 H+ + NADH + 3alpha,7alpha-Dihydroxy-5beta-cholestanate in the cytosol. 3alpha,7alpha-Dihydroxy-5beta-cholestan-26-al:NAD+ oxidoreductase (EC 1.2.1.3, 1.1.1.70), encoded by Rectum_out_p_ctg_gfa_seq_fa_len_circular_595368_596795.
- H2O + NAD + 3,4-Dihydroxymandelaldehyde ⇌ 2 H+ + NADH + Dihydroxymandelic acid in the cytosol. 3,4-Dihydroxymandelaldehyde:NAD+ oxidoreductase (EC 1.2.1.5), encoded by Rectum_out_p_ctg_gfa_seq_fa_len_circular_595344_596777.
- H2O + NAD + 3-Methoxy-4-hydroxyphenylglycolaldehyde ⇌ 2 H+ + NADH + Vanillylmandelic acid in the cytosol. 3-Methoxy-4-hydroxyphenylglycolaldehyde:NAD+ oxidoreductase (EC 1.2.1.5), encoded by Rectum_out_p_ctg_gfa_seq_fa_len_circular_595344_596777.
- H2O + NAD + 5-Hydroxyindoleacetaldehyde ⇌ 2 H+ + NADH + 5-Hydroxyindoleacetate in the cytosol. 5-Hydroxyindoleacetaldehyde:NAD+ oxidoreductase (EC 1.2.1.3, 1.1.1.70), encoded by Rectum_out_p_ctg_gfa_seq_fa_len_circular_595368_596795.
- H2O + NAD + N4-Acetylaminobutanal ⇌ 2 H+ + NADH + 4-Acetamidobutanoate in the cytosol. N4-Acetylaminobutanal:NAD+ oxidoreductase (EC 1.2.1.3, 1.1.1.70), encoded by Rectum_out_p_ctg_gfa_seq_fa_len_circular_595368_596795.
- H2O + NAD + 2-Chloroethanal ⇌ 2 H+ + NADH + Chloroacetic acid in the cytosol. Chloroacetaldehyde:NAD+ oxidoreductase (EC 1.2.1.3, 1.1.1.70), encoded by Rectum_out_p_ctg_gfa_seq_fa_len_circular_595368_596795.
- H2O + NAD + Perillaldehyde ⇌ 2 H+ + NADH + Perillic acid in the cytosol. Aldehyde:NAD+ oxidoreductase (EC 1.2.1.3, 1.1.1.70), encoded by Rectum_out_p_ctg_gfa_seq_fa_len_circular_595368_596795.
- H2O + NAD + octanal ⇌ 2 H+ + NADH + octanoate in the cytosol. 1-octanal dehydrogenase (NAD+) (EC 1.2.1.3, 1.1.1.70), encoded by Rectum_out_p_ctg_gfa_seq_fa_len_circular_595368_596795.
- H2O + NAD + 1-Octanal ⇌ 2 H+ + NADH + octanoate in the cytosol. fatty aldehyde dehydrogenase (EC 1.2.1.3, 1.1.1.70), encoded by Rectum_out_p_ctg_gfa_seq_fa_len_circular_595368_596795.
- H2O + NAD + 3-Butyn-1-al ⇌ 2 H+ + NADH + 3-Butynoate in the cytosol. 3-Butyn-1-al:NAD+ oxidoreductase (EC 1.2.1.3, 1.1.1.70), encoded by Rectum_out_p_ctg_gfa_seq_fa_len_circular_595368_596795.

Genes: Rectum_out_p_ctg_gfa_seq_fa_len_circular_595350_596777, Rectum_out_p_ctg_gfa_seq_fa_len_circular_595344_596777, Rectum_out_p_ctg_gfa_seq_fa_len_circular_595368_596795